Pathway: Glycerophospholipid metabolism - Methanosarcina siciliae T4/M
KEGG pathway msw00564
Organism: Methanosarcina siciliae T4/M (Prokaryotes > Archaea > Methanobacteriota > Methanosarcina)
The steps and any description are KEGG's general ones. This genome's genes are matched to them by orthology.
Class: Metabolism > Lipid metabolism

Reactions
* Phosphatidylserine => Phosphatidylethanolamine. Phosphatidylserine <=> Phosphatidylethanolamine + CO2 (R02055, EC 4.1.1.65). Catalysed by phosphatidylserine decarboxylase: MSSIT_2548, MSSIT_0084.
* Glycerone phosphate => sn-Glycerol 1-phosphate. sn-Glycerol 1-phosphate + NAD+ <=> Glycerone phosphate + NADH + H+ (R05679, EC 1.1.1.261). Catalysed by glycerol-1-phosphate dehydrogenase [NAD(P)+]: MSSIT_3093.
* sn-Glycerol 1-phosphate => 3-(O-Geranylgeranyl)-sn-glycerol 1-phosphate. Geranylgeranyl diphosphate + sn-Glycerol 1-phosphate <=> Diphosphate + 3-(O-Geranylgeranyl)-sn-glycerol 1-phosphate (R04158, EC 2.5.1.41). Catalysed by phosphoglycerol geranylgeranyltransferase: MSSIT_3312.
* 3-(O-Geranylgeranyl)-sn-glycerol 1-phosphate => 2,3-Bis-(O-geranylgeranyl)-sn-glycerol 1-phosphate. Geranylgeranyl diphosphate + 3-(O-Geranylgeranyl)-sn-glycerol 1-phosphate <=> Diphosphate + 2,3-Bis-(O-geranylgeranyl)-sn-glycerol 1-phosphate (R04520, EC 2.5.1.42). Catalysed by geranylgeranylglycerol-phosphate geranylgeranyltransferase: MSSIT_0852.
* 2,3-Bis-(O-geranylgeranyl)-sn-glycerol 1-phosphate => CDP-2,3-bis-(O-geranylgeranyl)-sn-glycerol. CTP + 2,3-Bis-(O-geranylgeranyl)-sn-glycerol 1-phosphate <=> Diphosphate + CDP-2,3-bis-(O-geranylgeranyl)-sn-glycerol (R08966, EC 2.7.7.67). Catalysed by CDP-2,3-bis-(O-geranylgeranyl)-sn-glycerol synthase: MSSIT_1269.
* CDP-2,3-bis-(O-geranylgeranyl)-sn-glycerol => 2,3-Bis-(O-geranylgeranyl)-sn-glycero-1-phospho-L-serine. CDP-2,3-bis-(O-geranylgeranyl)-sn-glycerol + L-Serine <=> CMP + 2,3-Bis-(O-geranylgeranyl)-sn-glycero-1-phospho-L-serine (R10255, EC 2.7.8.38). Catalysed by archaetidylserine synthase: MSSIT_0085.
* 2,3-Bis-(O-geranylgeranyl)-sn-glycerol 1-phosphate => 2,3-Bis-(O-phytanyl)-sn-glycerol 1-phosphate. 2,3-Bis-(O-phytanyl)-sn-glycerol 1-phosphate + 8 NAD+ <=> 2,3-Bis-(O-geranylgeranyl)-sn-glycerol 1-phosphate + 8 NADH + 8 H+ (R10325, EC 1.3.1.101). Catalysed by digeranylgeranylglycerophospholipid reductase: MSSIT_1552, MSSIT_2581, MSSIT_3698.
* 2,3-Bis-(O-geranylgeranyl)-sn-glycerol 1-phosphate => 2,3-Bis-(O-phytanyl)-sn-glycerol 1-phosphate. 2,3-Bis-(O-phytanyl)-sn-glycerol 1-phosphate + 8 NADP+ <=> 2,3-Bis-(O-geranylgeranyl)-sn-glycerol 1-phosphate + 8 NADPH + 8 H+ (R10326, EC 1.3.1.101). Catalysed by digeranylgeranylglycerophospholipid reductase: MSSIT_1552, MSSIT_2581, MSSIT_3698.
* 2,3-Bis-(O-geranylgeranyl)-sn-glycerol 1-phosphate => 2,3-Bis-(O-phytanyl)-sn-glycerol 1-phosphate. 2,3-Bis-(O-phytanyl)-sn-glycerol 1-phosphate + Acceptor <=> 2,3-Bis-(O-geranylgeranyl)-sn-glycerol 1-phosphate + Reduced acceptor (R10331, EC 1.3.7.11). Catalysed by digeranylgeranylglycerophospholipid reductase: MSSIT_1552, MSSIT_2581, MSSIT_3698.
* Glycerone phosphate => sn-Glycerol 1-phosphate. sn-Glycerol 1-phosphate + NADP+ <=> Glycerone phosphate + NADPH + H+ (R05680, EC 1.1.1.261). Catalysed by glycerol-1-phosphate dehydrogenase [NAD(P)+]: MSSIT_3093.
* CDP-diacylglycerol => Phosphatidylglycerophosphate. CDP-diacylglycerol + sn-Glycerol 3-phosphate <=> CMP + Phosphatidylglycerophosphate (R01801, EC 2.7.8.5). Catalysed by CDP-diacylglycerol---glycerol-3-phosphate 3-phosphatidyltransferase: MSSIT_0217.
